# Vancomycin resistance - Curtobacterium sp. C1
KEGG pathway curz01502
Organism: Curtobacterium sp. C1 (Prokaryotes > Bacteria > Actinomycetota > Curtobacterium)
Projected from a reference pathway through KEGG orthologs, so not all of it need apply to this organism.
Only part of this genome's gene assignments is listed here.
Class: Human Diseases > Drug resistance: antimicrobial

Vancomycin (VCM) is a glycopeptide antibiotic agent that inhibits the synthesis of peptidolgycan in the production of bacterial cell walls. It is active in most Gram-positive bacteria and acts by binding to the D-Ala-D-Ala C-terminus of pentapeptide, thus blocking the addition of subunits to the peptidoglycan backbone. The resistance to VCM was first described among enterococci in the late 1980s in Europe. Subsequently, vancomycin-resistant enteococci (VRE) have been observed in many countries. The genes encoding resistance are carried on plasmids that can tranfer themselves from cell to cell and on tranponsons that can jump from plamids to the chromosome. Up to now, at least six resistance operon types are characterized, namely VanA, VanB, VanC, VanD, VanE and VanG. The VanA and VanB operons are detected on plasmids or in the chromosome, whereas the rest are found in the chromosome. In addition, Streptomyces, which is non-pathogenic, non-glycopeptide-producing actinomycete, also shows high-level resistance to VCM. In Streptomyces, novel genes (vanK and vanJ) are characterized with no counterparts found in the resistance clusters of pathogenic bacteria. The expression of vancomycin resistance pathway is induced by the VanS-VanR two component system, and D-Ala-D-Lac or D-Ala-D-Ser dipsipeptides are formed in place of D-Ala-D-Ala dipeptide. Thus, VCM cannot bind to pentadepsipeptide[D-Lac] or pentadepsipeptide[D-Ser]. The D-Ala-D-Lac variation shows high levels of resistance to VCM, especially in VanA type, wheras the D-Ala-D-Ser variation shows low levels of resistance. The modified pepidoglycan can interact with cross-linking enzymes (PBPs), thus cell wall is successfully formed.

## Genes
- mraY (LQK89_06575): phospho-N-acetylmuramoyl-pentapeptide-transferase [K01000; EC 2.7.8.13]
- alr (LQK89_15425): alanine racemase [K01775; EC 5.1.1.1]
- alr (LQK89_15430): alanine racemase [K01775; EC 5.1.1.1]
- murG (LQK89_06590): UDP-N-acetylglucosamine--N-acetylmuramyl-(pentapeptide) pyrophosphoryl-undecaprenol N-acetylglucosamine transferase [K02563; EC 2.4.1.227]
- LQK89_03920: M15 family metallopeptidase [K07260; EC 3.4.17.14]
